Glycolysis / Gluconeogenesis in an organism or community that the file does not name
Subsystem of model_5_8 (marichards/methanococcus), a genome-scale metabolic model of an organism or community that the file does not name. It holds 15 reactions and 16 genes.
The model file names no subsystems; reactions are grouped by the subsystem or pathway that their identifiers have in BiGG, VMH, KEGG or MetaCyc, so a group may be only a fragment of its pathway.

1. 2-Phospho-D-glycerate hydro-lyase (rxn00459_c0), EC 4.2.1.11
   2-Phospho-D-glycerate <-> H2O + Phosphoenolpyruvate  (cytosol)
   Genes: fig|267377.1.peg.396

2. ATP:pyruvate O2-phosphotransferase (rxn00148_c0), EC 2.7.1.40
   ATP + Pyruvate <-> ADP + Phosphoenolpyruvate  (cytosol)
   Genes: fig|267377.1.peg.1605

3. pyruvate:thiamin diphosphate acetaldehydetransferase (rxn00011_c0), EC 1.2.4.1, 2.2.1.6, 4.1.1.1
   H + Pyruvate + TPP -> CO2 + 2-Hydroxyethyl-ThPP  (cytosol)
   Genes: fig|267377.1.peg.651 and fig|267377.1.peg.650

4. Acetate:CoA ligase (AMP-forming) (rxn00175_c0), EC 6.2.1.1
   H + CoA + Acetate + ATP <-> Acetyl-CoA + PPi + AMP  (cytosol)
   Genes: fig|267377.1.peg.148

5. Ethanol:NAD+ oxidoreductase (rxn00543_c0), EC 1.1.1.1, 1.1.1.71
   NAD + Ethanol <-> H + NADH + Acetaldehyde  (cytosol)
   Genes: fig|267377.1.peg.802

6. 2-Phospho-D-glycerate 2,3-phosphomutase (rxn01106_c0), EC 5.4.2.1, 5.4.2.11, 5.4.2.12
   2-Phospho-D-glycerate <-> 3-Phosphoglycerate  (cytosol)
   Genes: fig|267377.1.peg.598 or fig|267377.1.peg.1439 or fig|267377.1.peg.112

7. D-glyceraldehyde-3-phosphate:ferredoxin oxidoreductase (rxn07191_c0), EC 1.2.7.5, 1.2.7.6
   H2O + Glyceraldehyde3-phosphate + 2 Oxidizedferredoxin <-> 3 H + 3-Phosphoglycerate + 2 Reducedferredoxin  (cytosol)
   Genes: fig|267377.1.peg.945

8. ATP:3-phospho-D-glycerate 1-phosphotransferase (rxn01100_c0), EC 2.7.2.3
   H + ATP + 3-Phosphoglycerate <-> ADP + 1_3-Bisphospho-D-glycerate  (cytosol)
   Genes: fig|267377.1.peg.1532

9. D-Glyceraldehyde-3-phosphate:NADP+ oxidoreductase(phosphorylating) (rxn00782_c0), EC 1.2.1.13, 1.2.1.59
   NADPH + 1_3-Bisphospho-D-glycerate -> NADP + Phosphate + Glyceraldehyde3-phosphate  (cytosol)
   Genes: fig|267377.1.peg.325

10. D-Glyceraldehyde-3-phosphate:NAD+ oxidoreductase(phosphorylating) (rxn00781_c0), EC 1.2.1.12, 1.2.1.59
   Phosphate + NAD + Glyceraldehyde3-phosphate <-> NADH + 1_3-Bisphospho-D-glycerate  (cytosol)
   Genes: fig|267377.1.peg.325

11. D-Glyceraldehyde-3-phosphate ketol-isomerase (rxn00747_c0), EC 5.3.1.1
   Glyceraldehyde3-phosphate <-> Glycerone-phosphate  (cytosol)
   Genes: fig|267377.1.peg.687

12. alpha-D-Glucose 6-phosphate ketol-isomerase (rxn01977_c0), EC 5.1.3.15, 5.3.1.9
   D-glucose-6-phosphate <-> beta-D-Glucose_6-phosphate  (cytosol)
   Genes: fig|267377.1.peg.1295

13. beta-D-Glucose 6-phosphate ketol-isomerase (rxn02380_c0), EC 5.3.1.9
   beta-D-Glucose_6-phosphate <-> D-fructose-6-phosphate  (cytosol)
   Genes: fig|267377.1.peg.1295

14. Phosphofructokinase (PFK), EC 2.7.1.11
   ADP + D-fructose-6-phosphate -> D-fructose-1_6-bisphosphate + AMP  (cytosol)
   Genes: mmp1296

15. Acetate:CoA ligase (ADP-forming) (rxn00172_c0), EC 6.2.1.13
   CoA + Acetate + ATP -> Acetyl-CoA + Phosphate + ADP  (cytosol)
   Genes: fig|267377.1.peg.253

Genes: fig|267377.1.peg.396, fig|267377.1.peg.945, fig|267377.1.peg.1295, fig|267377.1.peg.325, fig|267377.1.peg.651, fig|267377.1.peg.650, fig|267377.1.peg.148, fig|267377.1.peg.802, fig|267377.1.peg.598, fig|267377.1.peg.1439, fig|267377.1.peg.112, fig|267377.1.peg.1605, fig|267377.1.peg.1532, fig|267377.1.peg.687, fig|267377.1.peg.253, mmp1296